Pathway: Monobactam biosynthesis - Mycobacterium intracellulare subsp. intracellulare
KEGG pathway mid00261
Organism: Mycobacterium intracellulare subsp. intracellulare (Prokaryotes > Bacteria > Actinomycetota > Mycobacterium)
Projected from a reference pathway through KEGG orthologs, so not all of it need apply to this organism.
Class: Metabolism > Biosynthesis of other secondary metabolites

## Reactions
* L-4-Hydroxyphenylglycine + L-Arginine + L-Serine => Nocardicin G. 5 ATP + 3 L-4-Hydroxyphenylglycine + L-Arginine + L-Serine + H2O <=> 5 AMP + 5 Diphosphate + Nocardicin G + L-4-Hydroxyphenylglycyl-L-arginine (R10880). Catalysed by MbtH protein: MIP_04097, MIP_02815.
* L-Aspartate => 4-Phospho-L-aspartate. ATP + L-Aspartate <=> ADP + 4-Phospho-L-aspartate (R00480, EC 2.7.2.4). Catalysed by aspartate kinase: MIP_00724.
* Sulfate => Adenylyl sulfate. ATP + Sulfate <=> Diphosphate + Adenylyl sulfate (R00529, EC 2.7.7.4). Catalysed by bifunctional enzyme CysN/CysC: MIP_02140; sulfate adenylyltransferase subunit 2: MIP_02139; sulfate adenylyltransferase: MIP_01968.
* Pyruvate + L-Aspartate 4-semialdehyde => (2S,4S)-4-Hydroxy-2,3,4,5-tetrahydrodipicolinate. L-Aspartate 4-semialdehyde + Pyruvate <=> (2S,4S)-4-Hydroxy-2,3,4,5-tetrahydrodipicolinate + H2O (R10147, EC 4.3.3.7). Catalysed by 4-hydroxy-tetrahydrodipicolinate synthase: MIP_04932, MIP_02283, MIP_05226.
* (2S,4S)-4-Hydroxy-2,3,4,5-tetrahydrodipicolinate => 2,3,4,5-Tetrahydrodipicolinate. 2,3,4,5-Tetrahydrodipicolinate + NAD+ + H2O <=> (2S,4S)-4-Hydroxy-2,3,4,5-tetrahydrodipicolinate + NADH + H+ (R04198, EC 1.17.1.8). Catalysed by 4-hydroxy-tetrahydrodipicolinate reductase: MIP_05252, MIP_05256.
* (2S,4S)-4-Hydroxy-2,3,4,5-tetrahydrodipicolinate => 2,3,4,5-Tetrahydrodipicolinate. 2,3,4,5-Tetrahydrodipicolinate + NADP+ + H2O <=> (2S,4S)-4-Hydroxy-2,3,4,5-tetrahydrodipicolinate + NADPH + H+ (R04199, EC 1.17.1.8). Catalysed by 4-hydroxy-tetrahydrodipicolinate reductase: MIP_05252, MIP_05256.

## Other genes on the map
* MIP_00727: Aspartate-semialdehyde dehydrogenase [K00133; EC 1.2.1.11]
